AGORA2 Salmonella enterica subsp enterica serovar Agona str 66 F 99: Tetrahydrobiopterin metabolism
Organism: Salmonella enterica subsp enterica serovar Agona str 66 F 99
3 reactions and 2 genes.

1. 6, 7-Dihydropteridine Reductase, EC 1.5.1.34
   6,7-dihydrobiopterin + H+ + NADH => NAD+ + 5,6,7,8-tetrahydrobiopterin  (cytosol)
   Genes: SA66_RS09455

2. GTP Cyclohydrolase I, EC 3.5.4.16
   GTP + H2O => 7,8-dihydroneopterin 3-triphosphate(4-) + Formate + H+  (cytosol)
   Genes: 1265634.3.3774_1.peg

3. NADPH:6, 7-Dihydropteridine Oxidoreductase Ec:1.5.1.34
   6,7-dihydrobiopterin + H+ + NADPH => NADP+ + 5,6,7,8-tetrahydrobiopterin  (cytosol)
   Genes: SA66_RS09455

Genes: SA66_RS09455, 1265634.3.3774_1.peg